One subsystem of AGORA2 Streptococcus parasanguinis ATCC 15912, a genome-scale metabolic model of Streptococcus parasanguinis ATCC 15912, version 2.01: 6 reactions and 3 genes.

1. malic enzyme (NAD), EC 1.1.1.38
   L-malate + NAD+ → CO2 + NADH + Pyruvate  (cytosol)
   Genes: HMPREF0833_RS00455

2. ITP oxaloacetate carboxy lyase adding ITP phosphoenolpyruvate forming, irreversible
   ITP(3-) + Oxaloacetate → CO2 + IDP(3-) + Phosphoenolpyruvate  (cytosol)
   Genes: coaC or coaC

3. fumarate reductase, EC 1.3.99.1
   Fumarate + Menaquinol 8 → Menaquinone 8 + Succinate  (cytosol)
   Genes: unknown genes and HMPREF0833_RS03845 and unknown genes

4. succinate dehydrogenase, EC 1.3.5.2
   FAD + Succinate ⇌ FADH2 + Fumarate  (cytosol)
   Genes: HMPREF0833_RS03845

5. fumarate reductase, EC 1.3.99.1
   2-Demethylmenaquinol 8 + Fumarate → 2-Demethylmenaquinone 8 + Succinate  (cytosol)
   Genes: unknown genes and HMPREF0833_RS03845 and unknown genes

6. fumarate reductase, EC 1.3.99.1
   Fumarate + Ubiquinol-8 → Ubiquinone-8 + Succinate  (cytosol)

Subsystem: Citric acid cycle